Transport, extracellular in Staphylococcus aureus subsp aureus 122051 (part 2 of 2)
Subsystem of AGORA2 Staphylococcus aureus subsp aureus 122051, a genome-scale metabolic model of Staphylococcus aureus subsp aureus 122051, version 2.01. It holds 184 reactions and 143 genes.

86. Glycyl-L-phenylalanine transport via ABC system
   ATP [cytosol] + Glycylphenylalanine [extracellular space] + H2O [cytosol] -> ADP [cytosol] + Glycylphenylalanine [cytosol] + H+ [cytosol] + phosphate [cytosol]
   Genes: (S122051_RS08630 or S122051_RS15885) or (S122051_RS15875 or S122051_RS08620) or (S122051_RS08625 or S122051_RS15890) or S122051_RS06020 or (S122051_RS12900 or S122051_RS15895 or S122051_RS08640 or S122051_RS08635)

87. Glycyl-L-proline transport via ABC system
   ATP [cytosol] + Glycylproline [extracellular space] + H2O [cytosol] -> ADP [cytosol] + Glycylproline [cytosol] + H+ [cytosol] + phosphate [cytosol]
   Genes: (S122051_RS08630 or S122051_RS15885) or (S122051_RS15875 or S122051_RS08620) or (S122051_RS08625 or S122051_RS15890) or S122051_RS06020 or (S122051_RS08635 or S122051_RS08640 or S122051_RS15895 or S122051_RS12900)

88. Glycyl-L-tyrosine transport via ABC system
   ATP [cytosol] + Glycyl-L-tyrosine [extracellular space] + H2O [cytosol] -> ADP [cytosol] + Glycyl-L-tyrosine [cytosol] + H+ [cytosol] + phosphate [cytosol]
   Genes: (S122051_RS08630 or S122051_RS15885) or (S122051_RS15875 or S122051_RS08620) or (S122051_RS15890 or S122051_RS08625) or S122051_RS06020 or (S122051_RS08640 or S122051_RS08635 or S122051_RS12900 or S122051_RS15895)

89. Glycine Reversible Transport via Proton Symport
   Glycine [extracellular space] + H+ [extracellular space] <-> Glycine [cytosol] + H+ [cytosol]
   Genes: 1137131.3.1637_7.peg or 1137131.3.378_7.peg

90. H2O Transport via Diffusion
   H2O [extracellular space] <-> H2O [cytosol]

91. h2s transport (diffusion)
   Hydrogen sulfide [extracellular space] <-> Hydrogen sulfide [cytosol]

92. Heme transport via ABC system, EC 3.6.3.41
   ATP [cytosol] + H2O [cytosol] + Protoheme [extracellular space] -> ADP [cytosol] + H+ [cytosol] + Protoheme [cytosol] + phosphate [cytosol]
   Genes: S122051_RS08850 and S122051_RS08845 and (S122051_RS07160 or S122051_RS14610 or S122051_RS08840)

93. Mercury (Hg+2) ABC transporter
   ATP [cytosol] + H2O [cytosol] + Hg2+ [cytosol] -> ADP [cytosol] + H+ [cytosol] + Hg2+ [extracellular space] + phosphate [cytosol]
   Genes: S122051_RS08995

94. Transport of L-Histidine by Y+ Transporter
   L-histidine [cytosol] <-> L-histidine [extracellular space]
   Genes: 1137131.3.283_16.peg

95. Hydroxymethylpyrimidine transport via ABC
   4-Amino-5-hydroxymethyl-2-methylpyrimidine [extracellular space] + ATP [cytosol] + H2O [cytosol] -> 4-Amino-5-hydroxymethyl-2-methylpyrimidine [cytosol] + ADP [cytosol] + H+ [cytosol] + phosphate [cytosol]
   Genes: 1137131.3.2043_29.peg

96. L-isoleucine reversible transport via proton symport
   H+ [extracellular space] + L-isoleucine [extracellular space] <-> H+ [cytosol] + L-isoleucine [cytosol]
   Genes: S122051_RS16905 or S122051_RS07510 or S122051_RS06770

97. Transport of L-Isoleucine  via Sodium Symport
   L-isoleucine [extracellular space] + Sodium [extracellular space] -> L-isoleucine [cytosol] + Sodium [cytosol]
   Genes: 1137131.3.2559_27.peg or 1137131.3.493_27.peg

98. Inosine Transport in via Proton Symport, Reversible
   H+ [extracellular space] + Inosine [extracellular space] <-> H+ [cytosol] + Inosine [cytosol]
   Genes: S122051_RS13025

99. Lactose transport via PEP:Pyr PTS, EC 2.8.3.1
   Lactose [extracellular space] + Phosphoenolpyruvate [cytosol] -> Lactose 6-phosphate [cytosol] + Pyruvate [cytosol]
   Genes: S122051_RS08775 or S122051_RS08770 or S122051_RS08775

100. L-leucine reversible transport via proton symport
   H+ [extracellular space] + L-leucine [extracellular space] <-> H+ [cytosol] + L-leucine [cytosol]
   Genes: S122051_RS06770 or S122051_RS07510 or S122051_RS16905

101. Transport of L-Leucine via Sodium Symport
   L-leucine [extracellular space] + Sodium [extracellular space] -> L-leucine [cytosol] + Sodium [cytosol]
   Genes: 1137131.3.2559_27.peg or 1137131.3.493_27.peg

102. L-lysine transport out via proton antiport (cytoplasm to extracellular)
   H+ [extracellular space] + L-lysine [cytosol] -> H+ [cytosol] + L-lysine [extracellular space]
   Genes: S122051_RS10900

103. L-Lactate Reversible Transport via Proton Symport
   H+ [extracellular space] + L-lactate [extracellular space] <-> H+ [cytosol] + L-lactate [cytosol]
   Genes: S122051_RS07605 or S122051_RS05320

104. na1[c]/malate symporter
   L-malate [extracellular space] + Sodium [extracellular space] <-> L-malate [cytosol] + Sodium [cytosol]
   Genes: S122051_RS13125

105. L-malate reversible transport via proton symport
   H+ [extracellular space] + L-malate [extracellular space] <-> H+ [cytosol] + L-malate [cytosol]
   Genes: S122051_RS13125

106. maltohexaose transport via ABC system
   ATP [cytosol] + H2O [cytosol] + Maltohexaose [extracellular space] -> ADP [cytosol] + H+ [cytosol] + Maltohexaose [cytosol] + phosphate [cytosol]
   Genes: S122051_RS13545 or S122051_RS13540 or S122051_RS13555 or S122051_RS13550

107. Maltotriose transport via ABC system, EC 3.6.3
   ATP [cytosol] + H2O [cytosol] + maltotriose [extracellular space] -> ADP [cytosol] + H+ [cytosol] + maltotriose [cytosol] + phosphate [cytosol]
   Genes: S122051_RS13550 and S122051_RS13545 and S122051_RS13555 and S122051_RS13540

108. maltose transport via ABC system, EC 3.6.3.19
   ATP [cytosol] + H2O [cytosol] + Maltose [extracellular space] -> ADP [cytosol] + H+ [cytosol] + Maltose [cytosol] + phosphate [cytosol]
   Genes: S122051_RS13555 or S122051_RS13555 or (S122051_RS13545 and S122051_RS13550 and S122051_RS13540)

109. maltose transport via PEP:Pyr PTS
   Maltose [extracellular space] + Phosphoenolpyruvate [cytosol] -> Maltose 6-phosphate [cytosol] + Pyruvate [cytosol]
   Genes: S122051_RS07200 and unknown gene and S122051_RS14385 and S122051_RS07200

110. Mannose-6-phosphate transport via phosphate antiport
   D-Mannose 6-phosphate [extracellular space] + 2 phosphate [cytosol] -> D-Mannose 6-phosphate [cytosol] + 2 phosphate [extracellular space]
   Genes: S122051_RS13515

111. mannose transport via ABC transporter
   ATP [cytosol] + H2O [cytosol] + D-Mannose [extracellular space] -> ADP [cytosol] + H+ [cytosol] + D-Mannose [cytosol] + phosphate [cytosol]

112. D-mannose transport via PEP:Pyr PTS
   D-Mannose [extracellular space] + Phosphoenolpyruvate [cytosol] -> D-Mannose 6-phosphate [cytosol] + Pyruvate [cytosol]
   Genes: S122051_RS14385 and unknown gene and S122051_RS10505 and S122051_RS10505 and S122051_RS10505

113. L-methionyl-L-alanine transport via ABC system
   ATP [cytosol] + H2O [cytosol] + L-methionyl-L-alanine [extracellular space] -> ADP [cytosol] + H+ [cytosol] + L-methionyl-L-alanine [cytosol] + phosphate [cytosol]
   Genes: (S122051_RS15885 or S122051_RS08630) or (S122051_RS08620 or S122051_RS15875) or (S122051_RS15890 or S122051_RS08625) or S122051_RS06020 or (S122051_RS12900 or S122051_RS15895 or S122051_RS08640 or S122051_RS08635)

114. D-methionine transport via ABC system
   ATP [cytosol] + H2O [cytosol] + D-Methionine [extracellular space] -> ADP [cytosol] + H+ [cytosol] + D-Methionine [cytosol] + phosphate [cytosol]
   Genes: (S122051_RS11710 or S122051_RS10835) and (S122051_RS10840 or S122051_RS11715) and unknown gene

115. L-methionine S-oxide transport via ABC system
   ATP [cytosol] + H2O [cytosol] + L-Methionine Sulfoxide [extracellular space] -> ADP [cytosol] + H+ [cytosol] + L-Methionine Sulfoxide [cytosol] + phosphate [cytosol]
   Genes: (S122051_RS10835 or S122051_RS11710) and unknown gene and (S122051_RS10840 or S122051_RS11715)

116. L-methionine R-oxide transport via ABC system
   ATP [cytosol] + H2O [cytosol] + L-methionine-R-sulfoxide [extracellular space] -> ADP [cytosol] + H+ [cytosol] + L-methionine-R-sulfoxide [cytosol] + phosphate [cytosol]
   Genes: (S122051_RS10835 or S122051_RS11710) and unknown gene and (S122051_RS11715 or S122051_RS10840)

117. L-methionine transport via ABC system
   ATP [cytosol] + H2O [cytosol] + L-methionine [extracellular space] -> ADP [cytosol] + H+ [cytosol] + L-methionine [cytosol] + phosphate [cytosol]
   Genes: 1137131.3.1233_26.peg or 1137131.3.1235_28.peg or 1137131.3.1321_25.peg or 1137131.3.1501_25.peg or 1137131.3.1503_23.peg

118. L-methionine reversible transport via proton symport
   H+ [extracellular space] + L-methionine [extracellular space] <-> H+ [cytosol] + L-methionine [cytosol]
   Genes: 1137131.3.293.peg

119. Menaquinone Secretion/ Uptake (Menaquinone 8)
   Menaquinone 8 [cytosol] <-> Menaquinone 8 [extracellular space]

120. mannitol transport via PEP:Pyr PTS
   D-Mannitol [extracellular space] + Phosphoenolpyruvate [cytosol] -> D-Mannitol 1-phosphate [cytosol] + Pyruvate [cytosol]
   Genes: S122051_RS07075 and S122051_RS07065 and S122051_RS07075 and unknown gene and S122051_RS14385

121. manganese transport via ABC system, EC 3.6.3.35
   ATP [cytosol] + H2O [cytosol] + Mn2+ [extracellular space] -> ADP [cytosol] + H+ [cytosol] + Mn2+ [cytosol] + phosphate [cytosol]
   Genes: S122051_RS16160 and unknown gene and S122051_RS16150 and S122051_RS16155

122. manganese transport in via proton symport
   H+ [extracellular space] + Mn2+ [extracellular space] -> H+ [cytosol] + Mn2+ [cytosol]
   Genes: S122051_RS14280

123. Menaquinone 7 secretion
   Menaquinone 7 [cytosol] -> Menaquinone 7 [extracellular space]

124. Nicotinic acid transport by proton symport reversible
   H+ [cytosol] + Nicotinate [cytosol] <-> H+ [extracellular space] + Nicotinate [extracellular space]

125. sodium transport out via proton antiport
   H+ [extracellular space] + Sodium [cytosol] -> H+ [cytosol] + Sodium [extracellular space]
   Genes: (S122051_RS06160 or S122051_RS16175 or S122051_RS14750) or ((S122051_RS06160 or S122051_RS16175 or S122051_RS14750) and S122051_RS05620)

126. Nicotinamide transport by proton symport reversible
   H+ [cytosol] + Nicotinamide [cytosol] <-> H+ [extracellular space] + Nicotinamide [extracellular space]

127. Transport of Ammonium ion, EC 3.2.1.18
   Ammonium [extracellular space] <-> Ammonium [cytosol]

128. nickel transport via ABC system, EC 3.6.3.24
   ATP [cytosol] + H2O [cytosol] + nickel [extracellular space] -> ADP [cytosol] + H+ [cytosol] + nickel [cytosol] + phosphate [cytosol]
   Genes: S122051_RS13140

129. nitrate transport in via proton symport
   H+ [extracellular space] + Nitrate [extracellular space] -> H+ [cytosol] + Nitrate [cytosol]
   Genes: S122051_RS07705

130. nitrate transport in via nitrite antiport
   Nitrite [cytosol] + Nitrate [extracellular space] -> Nitrite [extracellular space] + Nitrate [cytosol]
   Genes: 1137131.3.682_15.peg

131. O2 transport in via diffusion
   O2 [extracellular space] -> O2 [cytosol]

132. Lead (Pb+2) ABC transporter
   ATP [cytosol] + H2O [cytosol] + Lead [cytosol] -> ADP [cytosol] + H+ [cytosol] + Lead [extracellular space] + phosphate [cytosol]
   Genes: S122051_RS08995

133. pimelate transport via diffusion, reversible
   Pimelate [extracellular space] <-> Pimelate [cytosol]

134. phosphate transport via ABC system, EC 3.6.3.27
   ATP [cytosol] + H2O [cytosol] + phosphate [extracellular space] -> ADP [cytosol] + H+ [cytosol] + 2 phosphate [cytosol]
   Genes: S122051_RS06675 and S122051_RS06670 and S122051_RS06680 and S122051_RS06685

135. PIt6b irreversible
   H+ [extracellular space] + phosphate [extracellular space] -> H+ [cytosol] + phosphate [cytosol]
   Genes: S122051_RS16000

136. PIt7ir
   3 Sodium [extracellular space] + phosphate [extracellular space] -> 3 Sodium [cytosol] + phosphate [cytosol]
   Genes: S122051_RS05335

137. Pantothenate sodium symporter
   Sodium [extracellular space] + (R)-Pantothenate [extracellular space] -> Sodium [cytosol] + (R)-Pantothenate [cytosol]
   Genes: 1137131.3.1066_1.peg

138. Diphosphate export via proton symport
   H+ [cytosol] + Diphosphate [cytosol] -> H+ [extracellular space] + Diphosphate [extracellular space]
   Genes: S122051_RS16000

139. Transport of Proline via Pat4
   L-proline [extracellular space] <-> L-proline [cytosol]
   Genes: S122051_RS10630

140. L proline transport in via proton symport
   H+ [extracellular space] + L-proline [extracellular space] -> H+ [cytosol] + L-proline [cytosol]
   Genes: S122051_RS10630

141. Na+/Proline-L Symporter
   Sodium [extracellular space] + L-proline [extracellular space] -> Sodium [cytosol] + L-proline [cytosol]
   Genes: S122051_RS09605

142. Putrescine-ABC transport, EC 3.6.3.31
   ATP [cytosol] + H2O [cytosol] + Putrescine [extracellular space] -> ADP [cytosol] + H+ [cytosol] + phosphate [cytosol] + Putrescine [cytosol]
   Genes: S122051_RS14310 and unknown gene and S122051_RS14305 and S122051_RS14295 and unknown gene and S122051_RS14300 and unknown gene

143. riboflavin transport in via proton symport reversible
   H+ [extracellular space] + Riboflavin [extracellular space] <-> H+ [cytosol] + Riboflavin [cytosol]
   Genes: S122051_RS11360

144. salicin transport via PEP:Pyr PTS
   Phosphoenolpyruvate [cytosol] + Salicin [extracellular space] -> Pyruvate [cytosol] + Salicin 6-phosphate [cytosol]
   Genes: unknown genes and S122051_RS14385 and unknown genes

145. D sorbitol transport via PEPPyr PTS
   Phosphoenolpyruvate [cytosol] + D-glucitol [extracellular space] -> Pyruvate [cytosol] + D-Sorbitol 6-phosphate [cytosol]
   Genes: unknown genes and S122051_RS14385 and unknown gene

146. L-serine reversible transport via proton symport
   H+ [extracellular space] + L-serine [extracellular space] <-> H+ [cytosol] + L-serine [cytosol]
   Genes: S122051_RS06165 or S122051_RS12370

147. Siroheme transport via ABC system
   ATP [cytosol] + H2O [cytosol] + Siroheme [extracellular space] -> ADP [cytosol] + H+ [cytosol] + phosphate [cytosol] + Siroheme [cytosol]

148. sulfate transport in via proton symport
   H+ [extracellular space] + sulfate [extracellular space] <-> H+ [cytosol] + sulfate [cytosol]

149. spermidine transport via ABC system, EC 3.6.3.31
   ATP [cytosol] + H2O [cytosol] + Spermidine [extracellular space] -> ADP [cytosol] + H+ [cytosol] + phosphate [cytosol] + Spermidine [cytosol]
   Genes: S122051_RS14310 and S122051_RS14295 and unknown gene and S122051_RS14305 and unknown genes and S122051_RS14300

150. succinate transport via proton symport
   H+ [extracellular space] + Succinate [extracellular space] <-> H+ [cytosol] + Succinate [cytosol]

151. sucrose transport via PEP:Pyr PTS, EC 2.7.1.69
   Phosphoenolpyruvate [cytosol] + Sucrose [extracellular space] -> Pyruvate [cytosol] + Sucrose 6-phosphate [cytosol]
   Genes: S122051_RS07665 and S122051_RS14385 and unknown gene and S122051_RS07665

152. Thymidine Transport in via Proton Symport Reversible
   H+ [extracellular space] + Thymidine [extracellular space] <-> H+ [cytosol] + Thymidine [cytosol]
   Genes: S122051_RS13025

153. Thymidine Transport in via Sodium Symport
   Sodium [extracellular space] + Thymidine [extracellular space] -> Sodium [cytosol] + Thymidine [cytosol]
   Genes: S122051_RS16945

154. thiamine transport via ABC system
   ATP [cytosol] + H2O [cytosol] + Thiamin [extracellular space] -> ADP [cytosol] + H+ [cytosol] + phosphate [cytosol] + Thiamin [cytosol]

155. Thiamine Transprot (Passive - Red Blood Cell)
   Thiamin [extracellular space] <-> Thiamin [cytosol]

156. Trimethylamine N-oxide transport via proton symport, reversible
   H+ [extracellular space] + Trimethylamine N-oxide [extracellular space] <-> H+ [cytosol] + Trimethylamine N-oxide [cytosol]

157. Trimethylamine transport via proton symport, reversible
   H+ [extracellular space] + trimethylamine [extracellular space] <-> H+ [cytosol] + trimethylamine [cytosol]

158. trehalose transport via PEP:Pyr PTS, EC 2.7.1.69
   Phosphoenolpyruvate [cytosol] + Trehalose [extracellular space] -> Pyruvate [cytosol] + alpha,alpha-Trehalose 6-phosphate [cytosol]
   Genes: unknown gene and S122051_RS14385 and S122051_RS08535 and S122051_RS08535

159. uracil transport in via proton symport
   H+ [extracellular space] + uracil [extracellular space] -> H+ [cytosol] + uracil [cytosol]
   Genes: S122051_RS09760

160. Urea Transport via Facilitate Diffusion
   Urea [extracellular space] <-> Urea [cytosol]
   Genes: S122051_RS05555

161. Uridine Transport in via Proton Symport Reversible
   H+ [extracellular space] + Uridine [extracellular space] <-> H+ [cytosol] + Uridine [cytosol]
   Genes: S122051_RS13025

162. Uridine Transport in via Sodium Symport
   Sodium [extracellular space] + Uridine [extracellular space] -> Sodium [cytosol] + Uridine [cytosol]
   Genes: S122051_RS16945

163. L-valine reversible transport via proton symport
   H+ [extracellular space] + L-valine [extracellular space] <-> H+ [cytosol] + L-valine [cytosol]
   Genes: S122051_RS07510 or S122051_RS16905 or S122051_RS06770

164. L-Valine Transport in via Sodium Symport
   Sodium [extracellular space] + L-valine [extracellular space] -> Sodium [cytosol] + L-valine [cytosol]
   Genes: 1137131.3.2559_27.peg or 1137131.3.493_27.peg

165. xanthine transport in via proton symport
   H+ [extracellular space] + Xanthine [extracellular space] -> H+ [cytosol] + Xanthine [cytosol]
   Genes: 1137131.3.312.peg

166. zinc transport via ABC system, EC 3.6.3.5
   ATP [cytosol] + H2O [cytosol] + Zinc [extracellular space] -> ADP [cytosol] + H+ [cytosol] + phosphate [cytosol] + Zinc [cytosol]
   Genes: unknown gene and S122051_RS04795 and S122051_RS04790

167. Major Facilitator (Mfs) Tcdb:2.A.18.6.3
   L-glutamate [extracellular space] + Sodium [extracellular space] -> L-glutamate [cytosol] + Sodium [cytosol]
   Genes: S122051_RS14865

168. Free Diffusion
   formaldehyde [extracellular space] <-> formaldehyde [cytosol]

169. Y+Lat2 Utilized Transport
   L-arginine [extracellular space] + Ornithine [cytosol] <-> L-arginine [cytosol] + Ornithine [extracellular space]
   Genes: 1137131.3.2258.peg or 1137131.3.422.peg

170. Major Facilitator(MFS) TCDB:2.A.1.14.6
   Chloride [extracellular space] <-> Chloride [cytosol]

171. Adenosylcobalamin transport via ABC system
   Adenosylcobalamin [extracellular space] + ATP [cytosol] + H2O [cytosol] -> Adenosylcobalamin [cytosol] + ADP [cytosol] + H+ [cytosol] + phosphate [cytosol]
   Genes: 1137131.3.2421_55.peg

172. Release of B12 by SIMPle Diffusion
   Adenosylcobalamin [cytosol] -> Adenosylcobalamin [extracellular space]

173. Cob(1)alamin transport via ABC system, EC 3.6.3.33
   ATP [cytosol] + Cob(I)alamin [extracellular space] + H2O [cytosol] -> ADP [cytosol] + Cob(I)alamin [cytosol] + H+ [cytosol] + phosphate [cytosol]

174. Cobalamin secretion
   Cob(I)alamin [cytosol] -> Cob(I)alamin [extracellular space]

175. Copper transport via ABC system, EC 3.6.3.4
   ATP [cytosol] + Cu2+ [extracellular space] + H2O [cytosol] -> ADP [cytosol] + Cu2+ [cytosol] + H+ [cytosol] + phosphate [cytosol]
   Genes: S122051_RS08995

176. Copper export via ATPase, EC 3.6.3, 3.6.3.4
   ATP [cytosol] + Cu2+ [cytosol] + H2O [cytosol] -> ADP [cytosol] + Cu2+ [extracellular space] + H+ [cytosol] + phosphate [cytosol]
   Genes: S122051_RS08995

177. H+/K+ Gastric/Non-Gastric P-ATPase And ABC ATPase, EC 3.6.3.10, 3.6.3.12
   ATP [cytosol] + H2O [cytosol] + potassium [extracellular space] -> ADP [cytosol] + H+ [extracellular space] + potassium [cytosol] + phosphate [cytosol]
   Genes: S122051_RS10320 or S122051_RS10330

178. potassium transport via uniport reversible (facilitated diffusion)
   potassium [extracellular space] <-> potassium [cytosol]

179. potassium proton antiporter irreversible
   H+ [extracellular space] + potassium [cytosol] -> H+ [cytosol] + potassium [extracellular space]
   Genes: S122051_RS14365

180. ammonium transport out via K+ antiport
   potassium [cytosol] + Ammonium [extracellular space] -> potassium [extracellular space] + Ammonium [cytosol]
   Genes: S122051_RS09245

181. magnesium transport via ABC system, EC 3.6.3.2
   ATP [cytosol] + H2O [cytosol] + magnesium [extracellular space] -> ADP [cytosol] + H+ [cytosol] + magnesium [cytosol] + phosphate [cytosol]

182. magnesium transport in/out via permease (no H+)
   magnesium [cytosol] <-> magnesium [extracellular space]
   Genes: S122051_RS14855 or S122051_RS07660

183. D-ribose transport out via ABC system
   ATP [cytosol] + H2O [cytosol] + D-ribose [cytosol] -> ADP [cytosol] + H+ [cytosol] + phosphate [cytosol] + D-ribose [extracellular space]
   Genes: unknown genes and S122051_RS16635 and unknown gene

184. D-ribose transport via ABC system, EC 3.6.3.17
   ATP [cytosol] + H2O [cytosol] + D-ribose [extracellular space] -> ADP [cytosol] + H+ [cytosol] + phosphate [cytosol] + D-ribose [cytosol]
   Genes: unknown genes and S122051_RS16635) or S122051_RS16640